Pathway: Fatty acid metabolism - Cutibacterium acnes KCOM 1861 (= ChDC B594)
KEGG pathway cacn01212
Organism: Cutibacterium acnes KCOM 1861 (= ChDC B594) (Prokaryotes > Bacteria > Actinomycetota > Cutibacterium)
Derived from the reference map by orthology, which does not show that the pathway is active here.
Class: Pathway map

[Fatty acid biosynthesis, initiation (module M00082, partly present)]
1. Acetyl-CoA => Malonyl-CoA. ATP + Acetyl-CoA + HCO3- <=> ADP + Orthophosphate + Malonyl-CoA (R00742, EC 6.4.1.2). Catalysed by acetyl-CoA/propionyl-CoA/long-chain acyl-CoA carboxylase, biotin carboxylase, biotin carboxyl carrier protein: RN83_08920.
2. Malonyl-CoA => Malonyl-[acyl-carrier protein]. Malonyl-CoA + Acyl-carrier protein <=> CoA + Malonyl-[acyl-carrier protein] (R01626, EC 2.3.1.39). Catalysed by [acyl-carrier-protein] S-malonyltransferase: RN83_05280.
3. From the substrate of step 1: Acetyl-CoA => Acetyl-[acyl-carrier protein]. Reaction R01624. No gene is listed for this step.
4. Acetyl-[acyl-carrier protein] + Malonyl-[acyl-carrier protein] => Acetoacetyl-[acp]. Acetyl-[acyl-carrier protein] + Malonyl-[acyl-carrier protein] <=> Acetoacetyl-[acp] + CO2 + Acyl-carrier protein (R04355, EC 2.3.1.179). Catalysed by 3-oxoacyl-[acyl-carrier-protein] synthase II: RN83_05265.
Alternative to steps 3-4: Acetyl-CoA + Malonyl-[acyl-carrier protein] => Acetoacetyl-[acp]. Acetyl-CoA + Malonyl-[acyl-carrier protein] <=> Acetoacetyl-[acp] + CoA + CO2 (R10707, EC 2.3.1.180). Catalysed by 3-oxoacyl-[acyl-carrier-protein] synthase III: RN83_05275.

[Further reactions]
Acetoacetyl-[acp] => (3R)-3-Hydroxybutanoyl-[acyl-carrier protein]. (3R)-3-Hydroxybutanoyl-[acyl-carrier protein] + NADP+ <=> Acetoacetyl-[acp] + NADPH + H+ (R04533, EC 1.1.1.100). Catalysed by 3-oxoacyl-[acyl-carrier protein] reductase: RN83_09375.
Butyryl-[acp] + Malonyl-[acyl-carrier protein] => 3-Oxohexanoyl-[acp]. Butyryl-[acp] + Malonyl-[acyl-carrier protein] <=> 3-Oxohexanoyl-[acp] + CO2 + Acyl-carrier protein (R04952, EC 2.3.1.179). Catalysed by 3-oxoacyl-[acyl-carrier-protein] synthase II: RN83_05265.
3-Oxohexanoyl-[acp] => (3R)-3-Hydroxyhexanoyl-[acyl-carrier protein]. (3R)-3-Hydroxyhexanoyl-[acyl-carrier protein] + NADP+ <=> 3-Oxohexanoyl-[acp] + NADPH + H+ (R04953, EC 1.1.1.100). Catalysed by 3-oxoacyl-[acyl-carrier protein] reductase: RN83_09375.
Hexanoyl-[acp] + Malonyl-[acyl-carrier protein] => 3-Oxooctanoyl-[acp]. Hexanoyl-[acp] + Malonyl-[acyl-carrier protein] <=> 3-Oxooctanoyl-[acp] + CO2 + Acyl-carrier protein (R04957, EC 2.3.1.179). Catalysed by 3-oxoacyl-[acyl-carrier-protein] synthase II: RN83_05265.
3-Oxooctanoyl-[acp] => (3R)-3-Hydroxyoctanoyl-[acyl-carrier protein]. (3R)-3-Hydroxyoctanoyl-[acyl-carrier protein] + NADP+ <=> 3-Oxooctanoyl-[acp] + NADPH + H+ (R04536, EC 1.1.1.100). Catalysed by 3-oxoacyl-[acyl-carrier protein] reductase: RN83_09375.
Octanoyl-[acp] + Malonyl-[acyl-carrier protein] => 3-Oxodecanoyl-[acp]. Octanoyl-[acp] + Malonyl-[acyl-carrier protein] <=> 3-Oxodecanoyl-[acp] + CO2 + Acyl-carrier protein (R04960, EC 2.3.1.179). Catalysed by 3-oxoacyl-[acyl-carrier-protein] synthase II: RN83_05265.
3-Oxodecanoyl-[acp] => (3R)-3-Hydroxydecanoyl-[acyl-carrier protein]. (3R)-3-Hydroxydecanoyl-[acyl-carrier protein] + NADP+ <=> 3-Oxodecanoyl-[acp] + NADPH (R04534, EC 1.1.1.100). Catalysed by 3-oxoacyl-[acyl-carrier protein] reductase: RN83_09375.
Decanoyl-[acp] + Malonyl-[acyl-carrier protein] => 3-Oxododecanoyl-[acp]. Decanoyl-[acp] + Malonyl-[acyl-carrier protein] <=> 3-Oxododecanoyl-[acp] + CO2 + Acyl-carrier protein (R04963, EC 2.3.1.179). Catalysed by 3-oxoacyl-[acyl-carrier-protein] synthase II: RN83_05265.
3-Oxododecanoyl-[acp] => (3R)-3-Hydroxydodecanoyl-[acyl-carrier protein]. (3R)-3-Hydroxydodecanoyl-[acyl-carrier protein] + NADP+ <=> 3-Oxododecanoyl-[acp] + NADPH + H+ (R04964, EC 1.1.1.100). Catalysed by 3-oxoacyl-[acyl-carrier protein] reductase: RN83_09375.
Dodecanoyl-[acyl-carrier protein] + Malonyl-[acyl-carrier protein] => 3-Oxotetradecanoyl-[acp]. Dodecanoyl-[acyl-carrier protein] + Malonyl-[acyl-carrier protein] <=> 3-Oxotetradecanoyl-[acp] + CO2 + Acyl-carrier protein (R04726, EC 2.3.1.179). Catalysed by 3-oxoacyl-[acyl-carrier-protein] synthase II: RN83_05265.
3-Oxotetradecanoyl-[acp] => (3R)-3-Hydroxytetradecanoyl-[acyl-carrier protein]. (3R)-3-Hydroxytetradecanoyl-[acyl-carrier protein] + NADP+ <=> 3-Oxotetradecanoyl-[acp] + NADPH + H+ (R04566, EC 1.1.1.100). Catalysed by 3-oxoacyl-[acyl-carrier protein] reductase: RN83_09375.
Tetradecanoyl-[acp] + Malonyl-[acyl-carrier protein] => 3-Oxohexadecanoyl-[acp]. Tetradecanoyl-[acp] + Malonyl-[acyl-carrier protein] <=> 3-Oxohexadecanoyl-[acp] + CO2 + Acyl-carrier protein (R04968, EC 2.3.1.179). Catalysed by 3-oxoacyl-[acyl-carrier-protein] synthase II: RN83_05265.
3-Oxohexadecanoyl-[acp] => (3R)-3-Hydroxypalmitoyl-[acyl-carrier protein]. (3R)-3-Hydroxypalmitoyl-[acyl-carrier protein] + NADP+ <=> 3-Oxohexadecanoyl-[acp] + NADPH + H+ (R04543, EC 1.1.1.100). Catalysed by 3-oxoacyl-[acyl-carrier protein] reductase: RN83_09375.
Hexadecanoic acid => Palmitoyl-CoA. ATP + Hexadecanoic acid + CoA <=> AMP + Palmitoyl-CoA + Diphosphate (R01280, EC 6.2.1.3). Catalysed by long-chain-fatty-acid---CoA ligase: RN83_08435, RN83_11480.
Hexadecanoyl-[acp] => 3-Oxostearoyl-[acp]. Hexadecanoyl-[acp] + Malonyl-[acyl-carrier protein] <=> 3-Oxostearoyl-[acp] + Acyl-carrier protein + CO2 (R07762, EC 2.3.1.179). Catalysed by 3-oxoacyl-[acyl-carrier-protein] synthase II: RN83_05265.
3-Oxostearoyl-[acp] => (3R)-3-Hydroxyoctadecanoyl-[acyl-carrier protein]. 3-Oxostearoyl-[acp] + NADPH + H+ <=> (3R)-3-Hydroxyoctadecanoyl-[acyl-carrier protein] + NADP+ (R07763, EC 1.1.1.100). Catalysed by 3-oxoacyl-[acyl-carrier protein] reductase: RN83_09375.

[Modules complete in this genome]
beta-Oxidation, acyl-CoA synthesis (M00086)
